Haemophilus influenzae Rd KW20 SEED model (ModelSEED/ProjectNotebooks): Reactions with no subsystem (part 2 of 4)
Organism: Haemophilus influenzae Rd KW20
639 reactions and 315 genes.

204. fumarate reductase (rxn08527), EC 1.3.99.1
   Fumarate + Menaquinol 8 ⇌ Succinate + Menaquinone 8  (cytosol)
   Genes: peg.800 and peg.801 and peg.802 and peg.803

205. succinate transporter in/out via proton symport (rxn05654), EC 2.A.56.-.-
   Succinate [extracellular] + H+ [extracellular] ⇌ Succinate [cytosol] + H+ [cytosol]
   Genes: peg.51

206. succinate dehydrogenase (irreversible) (rxn09272), EC 1.3.99.1
   Succinate + Ubiquinone-8 ⇌ Fumarate + Ubiquinol-8  (cytosol)
   Genes: peg.800 and peg.801 and peg.802 and peg.803

207. fumarate transport in/out via proton symport (rxn05561), EC 2.A.56.-.-
   H+ [extracellular] + Fumarate [extracellular] ⇌ H+ [cytosol] + Fumarate [cytosol]
   Genes: peg.51

208. L-Lactate dehydrogenase (menaquinone) (rxn08793), EC 1.1.2.3
   L-Lactate + Menaquinone 8 → Pyruvate + Menaquinol 8  (cytosol)
   Genes: peg.1652

209. Glucose-phosphotransferase (PTS) system (rxn05226), EC 2.7.1.69
   D-Glucose [extracellular] + Phosphoenolpyruvate [cytosol] ⇌ Pyruvate [cytosol] + D-glucose-6-phosphate [cytosol]
   Genes: peg.1624

210. D-fructose transport via PEP:Pyr PTS (rxn05560), EC 2.7.1.69
   Phosphoenolpyruvate [cytosol] + D-Fructose [extracellular] ⇌ Pyruvate [cytosol] + D-fructose-1-phosphate [cytosol]
   Genes: peg.420 and peg.422

211. D-lactate dehydrogenase (rxn08783), EC 1.1.2.4
   D-Lactate + Ubiquinone-8 ⇌ Pyruvate + Ubiquinol-8  (cytosol)
   Genes: peg.1563

212. L-Lactate dehydrogenase (ubiquinone) (rxn08792), EC 1.1.2.3
   L-Lactate + Ubiquinone-8 ⇌ Pyruvate + Ubiquinol-8  (cytosol)
   Genes: peg.1652

213. L-Alanine:glyoxylate aminotransferase (rxn00272), EC 2.6.1.44
   L-Alanine + Glyoxalate ⇌ Pyruvate + Glycine  (cytosol)
   Genes: GAP FILLING

214. Gly-Try aminopeptidase (rxn12847), EC 3.4.11.2
   H2O + Gly-Tyr ⇌ Glycine + L-Tyrosine  (cytosol)
   Genes: peg.1530 or peg.1618 or peg.1634 or peg.645

215. Gly-Phe aminopeptidase (rxn12846), EC 3.4.11.2
   H2O + Gly-Phe ⇌ Glycine + L-Phenylalanine  (cytosol)
   Genes: peg.1530 or peg.1618 or peg.1634 or peg.645

216. aminopeptidase (rxn12637), EC 3.4.11.2
   H2O + gly-asp-L ⇌ Glycine + L-Aspartate  (cytosol)
   Genes: peg.1530 or peg.1618 or peg.1634 or peg.645

217. Gly-Leu aminopeptidase (rxn12845), EC 3.4.11.2
   H2O + Gly-Leu ⇌ Glycine + L-Leucine  (cytosol)
   Genes: peg.1530 or peg.1618 or peg.1634 or peg.645

218. Protein synthesis (B. subtilis) (rxn05296)
   0.4928 L-Glutamate + 0.7723 Glycine + 0.5051 L-Alanine + 0.6114 L-Lysine + 0.2801 L-Aspartate + 0.3653 L-Arginine + 0.4928 L-Glutamine + 0.4091 L-Serine + 0.2145 L-Methionine + 0.1028 L-Tryptophan + 0.3329 L-Phenylalanine + 0.2097 L-Tyrosine + 0.1073 L-Cysteine + 0.6555 L-Leucine + 0.1546 L-Histidine + 0.3041 L-Proline + 0.2801 L-Asparagine + 0.5807 L-Valine + 0.3526 L-Threonine + 0.5107 L-Isoleucine ⇌ Protein  (cytosol)
   Genes: (peg.107 and peg.1158 and peg.1218 and peg.1240 and peg.1249 and peg.1250 and peg.1257 and peg.1258 and peg.1266 and peg.1303 and peg.1328 and peg.1376 and peg.1377 and peg.149 and peg.1503 and peg.1526 and peg.1661 and peg.191 and peg.194 and peg.259 and peg.298 and peg.343 and peg.379 and peg.487 and peg.502 and peg.515 and peg.516 and peg.518 and peg.551 and peg.552 and peg.593 and peg.607 and peg.610 and peg.611 and peg.698 and peg.726 and peg.744 and peg.745 and peg.746 and peg.747 and peg.748 and peg.749 and peg.750 and peg.751 and peg.752 and peg.753 and peg.754 and peg.756 and peg.757 and peg.758 and peg.759 and peg.760 and peg.761 and peg.762 and peg.763 and peg.764 and peg.765 and peg.767 and peg.768 and peg.769 and peg.77 and peg.770 and peg.772 and peg.782 and peg.846 and peg.847 and peg.879 and peg.887 and peg.890 and peg.893 and peg.917 and peg.918 and peg.931 and peg.963) or (peg.107 and peg.1158 and peg.1218 and peg.1240 and peg.1249 and peg.1250 and peg.1257 and peg.1258 and peg.1303 and peg.1328 and peg.1376 and peg.1377 and peg.1399 and peg.149 and peg.1503 and peg.1526 and peg.1661 and peg.191 and peg.194 and peg.259 and peg.298 and peg.343 and peg.379 and peg.487 and peg.502 and peg.515 and peg.516 and peg.518 and peg.551 and peg.552 and peg.593 and peg.607 and peg.610 and peg.611 and peg.698 and peg.726 and peg.744 and peg.745 and peg.746 and peg.747 and peg.748 and peg.749 and peg.750 and peg.751 and peg.752 and peg.753 and peg.754 and peg.756 and peg.757 and peg.758 and peg.759 and peg.760 and peg.761 and peg.762 and peg.763 and peg.764 and peg.765 and peg.767 and peg.768 and peg.769 and peg.77 and peg.770 and peg.772 and peg.782 and peg.846 and peg.847 and peg.879 and peg.887 and peg.890 and peg.893 and peg.917 and peg.918 and peg.931 and peg.963)

219. aminopeptidase (rxn12635), EC 3.4.11.2
   H2O + Gly-Met ⇌ Glycine + L-Methionine  (cytosol)
   Genes: peg.1530 or peg.1618 or peg.1634 or peg.645

220. Gly-Cys aminopeptidase (rxn12844), EC 3.4.11.2
   H2O + Gly-Cys ⇌ Glycine + L-Cysteine  (cytosol)
   Genes: peg.1530 or peg.1618 or peg.1634 or peg.645

221. aminopeptidase (rxn12634)
   H2O + gly-glu-L ⇌ L-Glutamate + Glycine  (cytosol)
   Genes: peg.1530 or peg.1618 or peg.1634 or peg.645

222. GLUt2 (rxn05297)
   L-Glutamate [extracellular] + H+ [extracellular] ⇌ L-Glutamate [cytosol] + H+ [cytosol]
   Genes: peg.1107

223. GLUt4i (rxn05298)
   L-Glutamate [extracellular] + Na+ [extracellular] ⇌ L-Glutamate [cytosol] + Na+ [cytosol]
   Genes: peg.1107 or peg.1457

224. aminopeptidase (rxn12640)
   H2O + ala-L-glu-L ⇌ L-Glutamate + L-Alanine  (cytosol)
   Genes: peg.1530 or peg.1618 or peg.1634 or peg.645

225. 4-Hydroxy-L-glutamate:2-oxoglutarate aminotransferase (rxn02339), EC 2.6.1.23
   2-Oxoglutarate + 4-Hydroxy-L-glutamate ⇌ L-Glutamate + 4-Hydroxy-2-oxoglutarate  (cytosol)
   Genes: peg.1533

226. 10-Formyltetrahydrofolate:L-glutamate ligase (ADP-forming) (rxn01210), EC 6.3.2.12
   ATP + L-Glutamate + 10-Formyltetrahydrofolate → ADP + Phosphate + H+ + 10-Formyl-THF-L-glutamate  (cytosol)
   Genes: peg.1206

227. glutathione hydralase (periplasmic) (rxn00350), EC 2.3.2.2
   H2O + GSH ⇌ L-Glutamate + Cys-Gly  (cytosol)
   Genes: GAP FILLING

228. N-Succinyl-L-2,6-diaminoheptanedioate:2-ocoglytarate (rxn03087), EC 2.6.1.17
   2-Oxoglutarate + N-Succinyl-L-2,6-diaminopimelate ⇌ L-Glutamate + N-Succinyl-L-2-amino-6-oxopimelate  (cytosol)
   Genes: GAP FILLING

229. membrane alanyl aminopeptidase (rxn00650), EC 3.4.11.2
   H2O + Cys-Gly ⇌ Glycine + L-Cysteine  (cytosol)
   Genes: peg.1530 or peg.1618 or peg.1634 or peg.645

230. aminopeptidase (rxn12641), EC 3.4.13.18
   H2O + L-alanylglycine ⇌ Glycine + L-Alanine  (cytosol)
   Genes: peg.1530 or peg.1618 or peg.1634 or peg.645

231. aminopeptidase (rxn12646), EC 3.4.13.18
   H2O + Gly-Gln ⇌ Glycine + L-Glutamine  (cytosol)
   Genes: peg.1530 or peg.1618 or peg.1634 or peg.645

232. aminopeptidase (rxn12645), EC 3.4.11.2
   H2O + gly-asn-L ⇌ Glycine + L-Asparagine  (cytosol)
   Genes: peg.1530 or peg.1618 or peg.1634 or peg.645

233. aminopeptidase (rxn12639), EC 3.4.11.2
   H2O + Ala-Gln ⇌ L-Alanine + L-Glutamine  (cytosol)
   Genes: peg.1530 or peg.1618 or peg.1634 or peg.645

234. aminopeptidase (rxn12636)
   H2O + H+ + met-L-ala-L ⇌ L-Alanine + L-Methionine  (cytosol)
   Genes: peg.1530 or peg.1618 or peg.1634 or peg.645

235. aminopeptidase (rxn12644), EC 3.4.11.2
   H2O + ala-L-Thr-L ⇌ L-Alanine + L-Threonine  (cytosol)
   Genes: peg.1530 or peg.1618 or peg.1634 or peg.645

236. aminopeptidase (rxn12643), EC 3.4.11.2
   H2O + Ala-Leu ⇌ L-Alanine + L-Leucine  (cytosol)
   Genes: peg.1530 or peg.1618 or peg.1634 or peg.645

237. aminopeptidase (rxn12642), EC 3.4.11.2
   H2O + Ala-His ⇌ L-Alanine + L-Histidine  (cytosol)
   Genes: peg.1530 or peg.1618 or peg.1634 or peg.645

238. N-Acetylmuramoyl-Ala amidohydrolase (rxn02875), EC 3.5.1.28
   H2O + N-Acetylmuramoyl-Ala ⇌ L-Alanine + N-Acetyl-D-muramoate  (cytosol)
   Genes: peg.1422

239. aminopeptidase (rxn12633), EC 3.4.11.2
   H2O + ala-L-asp-L ⇌ L-Alanine + L-Aspartate  (cytosol)
   Genes: peg.1530 or peg.1618 or peg.1634 or peg.645

240. UDP-N-acetylmuramate:L-alanine ligase (ADP-forming) (rxn02286), EC 6.3.2.8
   ATP + L-Alanine + UDP-MurNAc → ADP + Phosphate + H+ + UDP-N-acetylmuramoyl-L-alanine  (cytosol)
   Genes: peg.1092

241. UDP-N-acetylmuramoyl-L-alanine:D-glutamate ligase(ADP-forming) (rxn02008), EC 6.3.2.9
   ATP + D-Glutamate + UDP-N-acetylmuramoyl-L-alanine → ADP + Phosphate + H+ + UDP-N-acetylmuramoyl-L-alanyl-D-glutamate  (cytosol)
   Genes: peg.1089

242. Branched chain amino acid:H+ symporter (Leucine) (rxn05243)
   H+ [extracellular] + L-Leucine [extracellular] ⇌ H+ [cytosol] + L-Leucine [cytosol]
   Genes: peg.216

243. L-methionine:oxidized-thioredoxin S-oxidoreductase (rxn06077), EC 1.8.4.13
   H2O + L-Methionine + trdox ⇌ L-Methionine S-oxide + trdrd  (cytosol)
   Genes: peg.1388

244. Ribonucleotide reductase: GDP (rxn05233), EC 1.17.4.1
   GDP + trdrd → H2O + dGDP + trdox  (cytosol)
   Genes: peg.1573 and peg.1574

245. dGTP:uridine 5'-phosphotransferase (rxn01370), EC 2.7.1.48
   dGTP + Uridine ⇌ UMP + dGDP  (cytosol)
   Genes: peg.123

246. dCTP:uridine 5'-phosphotransferase (rxn01674), EC 2.7.1.48
   Uridine + dCTP ⇌ UMP + dCDP  (cytosol)
   Genes: peg.123

247. dATP:uridine 5'-phosphotransferase (rxn01129), EC 2.7.1.48
   dATP + Uridine ⇌ UMP + dADP  (cytosol)
   Genes: peg.123

248. ATP:nucleoside-phosphate phosphotransferase (rxn00119), EC 2.7.4.4
   ATP + UMP ⇌ ADP + UDP  (cytosol)
   Genes: peg.1024

249. UDPMurAc(oyl-L-Ala-D-gamma-Glu-L-Lys-D-Ala-D-Ala):undecaprenyl- (rxn03903), EC 2.7.8.13
   Undecaprenylphosphate + UDPMurAc(oyl-L-Ala-D-gamma-Glu-L-Lys-D-Ala-D-Ala) ⇌ UMP + MurAc(oyl-L-Ala-D-gamma-Glu-L-Lys-D-Ala-D-Ala)-diphospho- undecaprenol  (cytosol)
   Genes: peg.1088

250. dTTP:uridine 5'-phosphotransferase (rxn01516), EC 2.7.1.48
   Uridine + TTP ⇌ UMP + dTDP  (cytosol)
   Genes: peg.123

251. ATP:uridine 5'-phosphotransferase (rxn00709), EC 2.7.1.48
   ATP + Uridine ⇌ ADP + UMP  (cytosol)
   Genes: peg.123

252. ITP:uridine 5'-phosphotransferase (rxn00715), EC 2.7.1.48
   ITP + Uridine ⇌ IDP + UMP  (cytosol)
   Genes: peg.123

253. ITP:cytidine 5'-phosphotransferase (rxn00707), EC 2.7.1.48
   ITP + Cytidine ⇌ CMP + IDP  (cytosol)
   Genes: peg.1165 or peg.1560

254. UDP-N-acetylglucosamine:undecaprenylphosphate N-acetylglucosamine -1-phosphate transferase (rxn08040), EC 2.7.8.33
   UDP-N-acetylglucosamine + Undecaprenylphosphate ⇌ UMP + Undecaprenyl diphospho N-acetyl-glucosamine  (cytosol)
   Genes: peg.1629

255. GTP:uridine 5'-phosphotransferase (rxn00713), EC 2.7.1.48
   GTP + Uridine ⇌ GDP + UMP  (cytosol)
   Genes: peg.123

256. UTP:uridine 5'-phosphotransferase (rxn00712), EC 2.7.1.48
   UTP + Uridine ⇌ UDP + UMP  (cytosol)
   Genes: peg.123

257. UDPMurAc(oyl-L-Ala-D-gamma-Glu-L-Lys-D-Ala-D-Ala):undecaprenyl- (rxn03904), EC 2.7.8.13
   Undecaprenylphosphate + UDP-N-acetylmuramoyl-L-alanyl-D-glutamyl-6-carboxy-L-lysyl-D-alanyl- D-alanine ⇌ UMP + Undecaprenyl-diphospho-N-acetylmuramoyl-L-alanyl-D-glutamyl-meso-2-6-diaminopimeloyl-D-alanyl-D-alanine  (cytosol)
   Genes: peg.1088

258. dUTP:uridine 5'-phosphotransferase (rxn01679), EC 2.7.1.48
   Uridine + dUTP ⇌ UMP + dUDP  (cytosol)
   Genes: peg.123

259. dUTP:cytidine 5'-phosphotransferase (rxn01706), EC 2.7.1.48
   dUTP + Cytidine ⇌ CMP + dUDP  (cytosol)
   Genes: peg.123

260. ATP:dTMP phosphotransferase (rxn01517), EC 2.7.4.4
   ATP + dUMP ⇌ ADP + dUDP  (cytosol)
   Genes: peg.1024

261. UDP-N-acetylglucosamine-N-acetylmuramyl-(pentapeptide)pyrophosphoryl-undecaprenol N-acetylglucosamine transferase (rxn03408), EC 2.4.1.227
   UDP-N-acetylglucosamine + Undecaprenyl-diphospho-N-acetylmuramoyl-L-alanyl-D-glutamyl-meso-2-6-diaminopimeloyl-D-alanyl-D-alanine ⇌ UDP + Undecaprenyl-diphospho-N-acetylmuramoyl--N-acetylglucosamine-L-ala-D-glu-meso-2-6-diaminopimeloyl-D-ala-D-ala  (cytosol)
   Genes: peg.1091

262. Peptidoglycan subunit synthesis (rxn10199)
   Undecaprenyl-diphospho-N-acetylmuramoyl--N-acetylglucosamine-L-ala-D-glu-meso-2-6-diaminopimeloyl-D-ala-D-ala + Peptidoglycan polymer (n-1 subunits) ⇌ Bactoprenyl diphosphate + Peptidoglycan polymer (n subunits)  (cytosol)
   Genes: peg.1637 or peg.414

263. Undecaprenyl-diphosphate phosphohydrolase (rxn03901), EC 3.6.1.27
   H2O + Bactoprenyl diphosphate → Phosphate + H+ + Undecaprenylphosphate  (cytosol)
   Genes: INITIAL GAP FILLING

264. Undecaprenyl-diphospho-N-acetylmuramoyl-(N-acetylglucosamine)- (rxn03409), EC 6.3.1.2
   ATP + NH3 + Undecaprenyl-diphospho-N-acetylmuramoyl--N-acetylglucosamine-L-ala-D-glu-meso-2-6-diaminopimeloyl-D-ala-D-ala → ADP + Phosphate + H+ + Undecaprenyl-diphospho-N-acetylmuramoyl-(N-acetylglucosamine)-L-alanyl-D-glutaminyl-meso-2,6-diaminopimeloyl-D-alanyl-D-alanine  (cytosol)
   Genes: peg.833

265. NAD kinase (dTTP) (rxn10060), EC 2.7.1.23
   NAD + TTP ⇌ NADP + dTDP  (cytosol)
   Genes: peg.70

266. dTTP:cytidine 5'-phosphotransferase (rxn01515), EC 2.7.1.48
   TTP + Cytidine ⇌ CMP + dTDP  (cytosol)
   Genes: peg.123

267. rhamnosyltransferase I (LPS core biosynthesis) (rxn09225)
   dTDP-rhamnose + kdo-phospho-heptosyl-phospho-heptosyl-heptosyl-kdo2-lipidA ⇌ dTDP + inner core oligosaccharide lipid A  (cytosol)
   Genes: INITIAL GAP FILLING

268. glucosyltransferase I (LPS core synthesis) (rxn08618), EC 2.4.1.-
   UDP-glucose + inner core oligosaccharide lipid A ⇌ UDP + glucosyl-inner core oligosaccharide lipid A  (cytosol)
   Genes: INITIAL GAP FILLING

269. galactosyltransferase I (LPS core synthesis) (rxn08583), EC 2.4.1.-
   UDP-glucose + glucosyl-inner core oligosaccharide lipid A ⇌ UDP + galactosyl-glucosyl-inner core oligosaccharide lipid A  (cytosol)
   Genes: INITIAL GAP FILLING

270. glucosyltransferase II (LPS core synthesis) (rxn08619), EC 2.4.1.-
   UDP-glucose + galactosyl-glucosyl-inner core oligosaccharide lipid A ⇌ UDP + glucosyl-galactosyl-glucosyl-inner core oligosaccharide lipid A  (cytosol)
   Genes: INITIAL GAP FILLING

271. glucosyltransferase III (LPS core synthesis) (rxn08620), EC 2.4.1.-
   UDP-glucose + glucosyl-galactosyl-glucosyl-inner core oligosaccharide lipid A ⇌ UDP + glucosyl-glucosyl-galactosyl-glucosyl-inner core oligosaccharide lipid A  (cytosol)
   Genes: INITIAL GAP FILLING

272. heptosyltransferase IV (LPS core synthesis) (rxn08713), EC 2.4.1.56
   ADP-L-glycero-D-manno-heptose + glucosyl-glucosyl-galactosyl-glucosyl-inner core oligosaccharide lipid A ⇌ ADP + core oligosaccharide lipid A  (cytosol)
   Genes: INITIAL GAP FILLING

273. UDP-N-acetylglucosamine-N-acetylmuramyl-(pentapeptide)pyrophosphoryl-undecaprenol N-acetylglucosamine transferase (rxn03933), EC 2.4.1.227
   UDP-N-acetylglucosamine + MurAc(oyl-L-Ala-D-gamma-Glu-L-Lys-D-Ala-D-Ala)-diphospho- undecaprenol ⇌ UDP + Undecaprenyl-diphospho-N-acetylmuramoyl-(N-acetylglucosamine)-L-alanyl-gamma-D-glutamyl-L-lysyl-D-alanyl-D-alanine  (cytosol)
   Genes: peg.1091

274. Undecaprenyl-diphospho-N-acetylmuramoyl-(N-acetylglucosamine)- (rxn03407), EC 6.3.1.2
   ATP + NH3 + Undecaprenyl-diphospho-N-acetylmuramoyl-(N-acetylglucosamine)-L-alanyl-gamma-D-glutamyl-L-lysyl-D-alanyl-D-alanine → ADP + Phosphate + H+ + Undecaprenyl-diphospho-N-acetylmuramoyl-(N-acetylglucosamine)-L-alanyl-D-isoglutaminyl-L-lysyl-D-alanyl-D-alanine  (cytosol)
   Genes: peg.833

275. guanylate kinase (GMP:dATP) (rxn09562), EC 2.7.4.8
   dATP + GMP ⇌ GDP + dADP  (cytosol)
   Genes: peg.1657

276. dATP:cytidine 5'-phosphotransferase (rxn01128), EC 2.7.1.48
   dATP + Cytidine ⇌ CMP + dADP  (cytosol)
   Genes: peg.123

277. ATP:nucleoside-diphosphate phosphatransferase (rxn00839), EC 2.7.4.6
   ATP + dADP ⇌ ADP + dATP  (cytosol)
   Genes: peg.843

278. DNA synthesis (rxn05294)
   0.884 dATP + 0.6692 dGTP + 0.6684 dCTP + 0.8807 TTP ⇌ 3.1023 PPi + DNA  (cytosol)
   Genes: (peg.1057 and peg.1135 and peg.1172 and peg.1175 and peg.1209 and peg.1301 and peg.1455 and peg.1456 and peg.235 and peg.318 and peg.503 and peg.537 and peg.708 and peg.889) or (peg.1057 and peg.1135 and peg.1172 and peg.1209 and peg.1301 and peg.1455 and peg.1456 and peg.235 and peg.318 and peg.429 and peg.503 and peg.537 and peg.708 and peg.889)

279. dCTP:cytidine 5'-phosphotransferase (rxn01705), EC 2.7.1.48
   dCTP + Cytidine ⇌ CMP + dCDP  (cytosol)
   Genes: peg.123

280. ATP:nucleoside-diphosphate phosphatransferase (rxn01353), EC 2.7.4.6
   ATP + dGDP ⇌ ADP + dGTP  (cytosol)
   Genes: peg.843

281. dGTP:cytidine 5'-phosphotransferase (rxn01510), EC 2.7.1.48
   dGTP + Cytidine ⇌ CMP + dGDP  (cytosol)
   Genes: peg.123

282. Ribonucleotide reductase: GTP (rxn05234), EC 1.17.4.2
   GTP + trdrd → H2O + dGTP + trdox  (cytosol)
   Genes: peg.74

283. Ribonucleotide reductase: ADP (rxn05231), EC 1.17.4.1
   ADP + trdrd → H2O + dADP + trdox  (cytosol)
   Genes: peg.1573 and peg.1574

284. 2'-Deoxycytidine diphosphate:oxidized-thioredoxin 2'-oxidoreductase (rxn06076), EC 1.17.4.1
   CDP + trdrd → H2O + dCDP + trdox  (cytosol)
   Genes: peg.1573 and peg.1574

285. Ribonucleotide reductase: ATP (rxn05232), EC 1.17.4.2
   ATP + trdrd → H2O + dATP + trdox  (cytosol)
   Genes: peg.74

286. 2'-Deoxyuridine 5'-diphosphate:oxidized-thioredoxin (rxn06075), EC 1.17.4.1
   UDP + trdrd → H2O + dUDP + trdox  (cytosol)
   Genes: peg.1573 and peg.1574

287. Ribonucleotide reductase: UTP (rxn05236), EC 1.17.4.2
   UTP + trdrd → H2O + dUTP + trdox  (cytosol)
   Genes: peg.74

288. hydrogen peroxide reductase (thioredoxin) (rxn09296), EC 1.11.1.-
   H2O2 + trdrd → 2 H2O + trdox  (cytosol)
   Genes: peg.83

289. Ribonucleotide reductase: CTP (rxn05235), EC 1.17.4.2
   CTP + trdrd → H2O + dCTP + trdox  (cytosol)
   Genes: peg.74

290. 5-Methyltetrahydrofolate:L-homocysteine S-methyltransferase (rxn00693), EC 2.1.1.13
   Homocysteine + 5-Methyltetrahydrofolate ⇌ L-Methionine + Tetrahydrofolate  (cytosol)
   Genes: GAP FILLING

291. L-Cysteine L-homocysteine-lyase (deaminating) (rxn00566), EC 4.4.1.1
   H2O + L-Cysteine → NH3 + Pyruvate + H2S  (cytosol)
   Genes: peg.116

292. thiazole phosphate synthesis (rxn09310)
   ATP + L-Tyrosine + L-Cysteine + 1-deoxy-D-xylulose5-phosphate → H2O + CO2 + PPi + AMP + L-Alanine + 4-Methyl-5--2-phosphoethyl-thiazole + 4-Hydroxy-benzylalcohol  (cytosol)
   Genes: peg.1234 or peg.1278 or peg.352

293. TYRt6 (rxn05301), EC 2.A.3.1.-
   H+ [extracellular] + L-Tyrosine [extracellular] ⇌ H+ [cytosol] + L-Tyrosine [cytosol]
   Genes: peg.450 and peg.499

294. alpha-D-Glucose 6-phosphate ketol-isomerase (rxn01977), EC 5.1.3.15
   D-glucose-6-phosphate ⇌ beta-D-Glucose 6-phosphate  (cytosol)
   Genes: peg.1498

295. alpha-D-Glucose 1-phosphate 1,6-phosphomutase (rxn00704), EC 5.4.2.2
   Glucose-1-phosphate ⇌ D-glucose-6-phosphate  (cytosol)
   Genes: GAP FILLING

296. Trimethylamine N-oxide reductase (menaquinol 8) (rxn10127)
   H+ [extracellular] + (CH3)3NO [extracellular] + Menaquinol 8 [cytosol] ⇌ H2O [extracellular] + (CH3)3N [extracellular] + Menaquinone 8 [cytosol]
   Genes: peg.613 and peg.614

297. Trimethylamine N-oxide reductase (demethylmenaquinol 8) (rxn10128)
   H+ [extracellular] + (CH3)3NO [extracellular] + 2-Demethylmenaquinol 8 [cytosol] ⇌ H2O [extracellular] + (CH3)3N [extracellular] + 2-Demethylmenaquinone 8 [cytosol]
   Genes: peg.613 and peg.614

298. NADH dehydrogenase (demethylmenaquinone-8 & 0 protons) (rxn08976), EC 1.6.5.3
   NADH + H+ + 2-Demethylmenaquinone 8 → NAD + 2-Demethylmenaquinol 8  (cytosol)
   Genes: peg.715

299. S-adenosylmethione:2-demethylmenaquinone methyltransferase (rxn10094)
   S-Adenosyl-L-methionine + 2-Demethylmenaquinone 8 → S-Adenosyl-homocysteine + H+ + Menaquinone 8  (cytosol)
   Genes: peg.94

300. Methyltransferase (rxn11944), EC 2.1.1.-
   S-Adenosyl-homocysteine + H+ + 5-Methyltetrahydropteroyltri-L-glutamate ⇌ S-Adenosyl-L-methionine + Tetrahydropteroyltri-L-glutamate  (cytosol)
   Genes: peg.1615

301. Biotin synthase (rxn08180), EC 2.8.1.6
   S-Adenosyl-L-methionine + S + Dethiobiotin → L-Methionine + H+ + BIOT + 5'-Deoxyadenosine  (cytosol)
   Genes: peg.984

302. NADH dehydrogenase (menaquinone-8 & 0 protons) (rxn08971), EC 1.6.5.3
   NADH + H+ + Menaquinone 8 → NAD + Menaquinol 8  (cytosol)
   Genes: peg.715

303. cytochrome oxidase bd (menaquinol-8: 2 protons) (rxn10806)
   0.5 O2 [cytosol] + 2 H+ [cytosol] + Menaquinol 8 [cytosol] → H2O [cytosol] + 2 H+ [extracellular] + Menaquinone 8 [cytosol]
   Genes: peg.1032 and peg.1033

304. Nitrate reductase (Menaquinol-8) (rxn10121)
   2 H+ [cytosol] + Nitrate [cytosol] + Menaquinol 8 [cytosol] ⇌ H2O [cytosol] + 2 H+ [extracellular] + Nitrite [cytosol] + Menaquinone 8 [cytosol]
   Genes: peg.1660

305. ammonia:ferricytochrome-c oxidoreductase (rxn03978), EC 1.7.2.2
   2 H2O + NH3 + 6 Cytochrome c3+ ⇌ 8 H+ + Nitrite + 6 Cytochrome c2+  (cytosol)
   Genes: peg.1028

306. Nitrate reductase (Ubiquinol-8) (rxn10120), EC 1.7.99.4
   2 H+ [cytosol] + Nitrate [cytosol] + Ubiquinol-8 [cytosol] ⇌ H2O [cytosol] + 2 H+ [extracellular] + Nitrite [cytosol] + Ubiquinone-8 [cytosol]
   Genes: peg.1660 and peg.322 and peg.323 and peg.324 and peg.325

307. glycerol-3-phosphate dehydrogenase (menaquinone-8) (rxn08557), EC 1.1.99.5
   Glycerol-3-phosphate + Menaquinone 8 → Glycerone-phosphate + Menaquinol 8  (cytosol)
   Genes: peg.653 and peg.654 and peg.655

308. dihydroorotic acid (menaquinone-8) (rxn08336), EC 1.3.3.1
   S-Dihydroorotate + Menaquinone 8 → Orotate + Menaquinol 8  (cytosol)
   Genes: peg.1337

309. Orotidine-5'-phosphate:pyrophosphate phosphoribosyltransferase (rxn01362), EC 2.4.2.10
   PRPP + Orotate → PPi + Orotidylic acid  (cytosol)
   Genes: peg.257

310. Orotidine-5'-phosphate carboxy-lyase (rxn00710), EC 4.1.1.23
   H+ + Orotidylic acid → CO2 + UMP  (cytosol)
   Genes: peg.1170

311. Phosphatidylglycerol synthase (n-C18:1) (rxn09114), EC 2.7.8.5
   Glycerol-3-phosphate + CDP-1,2-dioctadec-11-enoylglycerol ⇌ CMP + Phosphatidylglycerophosphate dioctadec-11-enoyl  (cytosol)
   Genes: peg.117

312. phosphatidylglycerol phosphate phosphatase (n-C18:1) (rxn09107), EC 3.1.3.27
   H2O + Phosphatidylglycerophosphate dioctadec-11-enoyl → Phosphate + H+ + Phosphatidylglycerol dioctadec-11-enoyl  (cytosol)
   Genes: peg.1244

313. Lysophospholipase L2 (2-acylglycerophosphotidate, n-C12:0) (rxn08817), EC 3.1.1.5
   H2O + 2-dodecanoyl-sn-glycerol 3-phosphate ⇌ H+ + Glycerol-3-phosphate + ddca  (cytosol)
   Genes: peg.615

314. glycerol-3-phosphate dehydrogenase (ubiquinone-8) (rxn08556), EC 1.1.99.5
   Glycerol-3-phosphate + Ubiquinone-8 → Glycerone-phosphate + Ubiquinol-8  (cytosol)
   Genes: peg.653 and peg.654 and peg.655

315. Phosphatidylglycerol synthase (n-C12:0) (rxn09108), EC 2.7.8.5
   Glycerol-3-phosphate + CDP-1,2-didodecanoylglycerol ⇌ CMP + Phosphatidylglycerophosphate didodecanoyl  (cytosol)
   Genes: peg.117

316. phosphatidylglycerol phosphate phosphatase (n-C14:0) (rxn09101), EC 3.1.3.27
   H2O + Phosphatidylglycerophosphate didodecanoyl → Phosphate + H+ + Phosphatidylglycerol didodecanoyl  (cytosol)
   Genes: peg.1244

317. Lysophospholipase L1 (2-acylglycerophosphotidate, n-C14:1) (periplasm) (rxn08798), EC 3.1.1.5
   H2O + 1-tetradec-7-enoyl-sn-glycerol 3-phosphate ⇌ H+ + Glycerol-3-phosphate + tetradecenoate  (cytosol)
   Genes: peg.615

318. glycerol-3-phosphate acyltransferase (C16:1) (rxn08550), EC 2.3.1.15
   Glycerol-3-phosphate + Hexadecenoyl-ACP → ACP + 1-hexadec-9-enoyl-sn-glycerol 3-phosphate  (cytosol)
   Genes: peg.251 or peg.716

319. 1-hexadec-7-enoyl-sn-glycerol 3-phosphate O-acyltransferase (n-C16:1) (rxn08087), EC 2.3.1.51
   Hexadecenoyl-ACP + 1-hexadec-9-enoyl-sn-glycerol 3-phosphate → ACP + 1,2-dihexadec-9-enoyl-sn-glycerol 3-phosphate  (cytosol)
   Genes: peg.702

320. CDP-diacylglycerol synthetase (n-C16:1) (rxn08310), EC 2.7.7.41
   CTP + 1,2-dihexadec-9-enoyl-sn-glycerol 3-phosphate ⇌ PPi + CDP-1,2-dihexadec-9-enoylglycerol  (cytosol)
   Genes: peg.885

321. Phosphatidylserine syntase (n-C16:1) (rxn09209), EC 2.7.8.8
   L-Serine + CDP-1,2-dihexadec-9-enoylglycerol → CMP + H+ + phosphatidylserine dihexadec-9-enoyl  (cytosol)
   Genes: peg.399

322. Phosphatidylserine decarboxylase (n-C16:1) (rxn09201), EC 4.1.1.65
   2 H+ + phosphatidylserine dihexadec-9-enoyl ⇌ CO2 + phosphatidylethanolamine dihexadec-9enoyl  (cytosol)
   Genes: peg.151

323. diacylglycerol kinase (n-C16:1) (rxn08298), EC 2.7.1.107
   ATP + 1,2-Diacyl-sn-glycerol dihexadec-9-enoyl ⇌ ADP + 1,2-dihexadec-9-enoyl-sn-glycerol 3-phosphate  (cytosol)
   Genes: peg.314

324. Lysophospholipase L2 (2-acylglycerophosphotidate, n-C16:1) (rxn08821), EC 3.1.1.5
   H2O + 2-hexadec-9-enoyl-sn-glycerol 3-phosphate ⇌ H+ + Glycerol-3-phosphate + hexadecenoate  (cytosol)
   Genes: peg.615

325. anteisoheptadecanoyl-glycerol-3-phosphate O-acyltransferase (rxn10206), EC 2.3.1.15
   Glycerol-3-phosphate + fa12coa → CoA + 1-anteisoheptadecanoyl-sn-glycerol 3-phosphate  (cytosol)
   Genes: peg.251 or peg.716

326. Lysophospholipase L1 (2-acylglycerophosphotidate, n-C12:0) (periplasm) (rxn08796), EC 3.1.1.5
   H2O + 1-dodecanoyl-sn-glycerol 3-phosphate ⇌ H+ + Glycerol-3-phosphate + ddca  (cytosol)
   Genes: peg.615

327. anteisoheptadecanoyl-CDPdiacylglycerol:sn-glycerol-3-phosphate 3-phosphatidyltransferase (rxn10260), EC 2.7.8.5
   Glycerol-3-phosphate + CDP-1,2-dianteisoheptadecanoylglycerol ⇌ CMP + Dianteisoheptadecanoylphosphatidylglycerophosphate  (cytosol)
   Genes: peg.117

328. anteisoheptadecanoyl-Phosphatidylglycerophosphate phosphohydrolase (rxn10266), EC 3.1.3.27
   H2O + Dianteisoheptadecanoylphosphatidylglycerophosphate → Phosphate + H+ + Dianteisoheptadecanoylphosphatidylglycerol  (cytosol)
   Genes: peg.1244

329. Lysophospholipase L1 (2-acylglycerophosphotidate, n-C18:1) (periplasm) (rxn08802), EC 3.1.1.5
   H2O + 1-octadec-11-enoyl-sn-glycerol 3-phosphate ⇌ H+ + Glycerol-3-phosphate + octadecenoate  (cytosol)
   Genes: peg.615

330. Phosphatidylglycerol synthase (n-C14:1) (rxn09110), EC 2.7.8.5
   Glycerol-3-phosphate + CDP-1,2-ditetradec-7-enoylglycerol ⇌ CMP + Phosphatidylglycerophosphate ditetradec-7-enoyl  (cytosol)
   Genes: peg.117

331. phosphatidylglycerol phosphate phosphatase (n-C14:1) (rxn09103), EC 3.1.3.27
   H2O + Phosphatidylglycerophosphate ditetradec-7-enoyl → Phosphate + H+ + Phosphatidylglycerol ditetradec-7-enoyl  (cytosol)
   Genes: peg.1244

332. glycerol-3-phosphate acyltransferase (C18:1) (rxn08552), EC 2.3.1.15
   Glycerol-3-phosphate + Octadecenoyl-ACP → ACP + 1-octadec-11-enoyl-sn-glycerol 3-phosphate  (cytosol)
   Genes: peg.251 or peg.716

333. 1-octadec-7-enoyl-sn-glycerol 3-phosphate O-acyltransferase (n-C18:1) (rxn08089), EC 2.3.1.51
   Octadecenoyl-ACP + 1-octadec-11-enoyl-sn-glycerol 3-phosphate → ACP + 1,2-dioctadec-11-enoyl-sn-glycerol 3-phosphate  (cytosol)
   Genes: peg.702

334. CDP-diacylglycerol synthetase (n-C18:1) (rxn08312), EC 2.7.7.41
   CTP + 1,2-dioctadec-11-enoyl-sn-glycerol 3-phosphate ⇌ PPi + CDP-1,2-dioctadec-11-enoylglycerol  (cytosol)
   Genes: peg.885

335. Phosphatidylserine syntase (n-C18:1) (rxn09211), EC 2.7.8.8
   L-Serine + CDP-1,2-dioctadec-11-enoylglycerol → CMP + H+ + phosphatidylserine dioctadec-11-enoyl  (cytosol)
   Genes: peg.399

336. Phosphatidylserine decarboxylase (n-C18:1) (rxn09203), EC 4.1.1.65
   2 H+ + phosphatidylserine dioctadec-11-enoyl ⇌ CO2 + phosphatidylethanolamine dioctadec-11-enoyl  (cytosol)
   Genes: peg.151

337. diacylglycerol kinase (n-C18:1) (rxn08300), EC 2.7.1.107
   ATP + 1,2-Diacyl-sn-glycerol dioctadec-11-enoyl ⇌ ADP + 1,2-dioctadec-11-enoyl-sn-glycerol 3-phosphate  (cytosol)
   Genes: peg.314

338. Lysophospholipase L2 (2-acylglycerophosphotidate, n-C18:0) (rxn08822), EC 3.1.1.5
   H2O + 2-octadecanoyl-sn-glycerol 3-phosphate ⇌ H+ + Glycerol-3-phosphate + ocdca  (cytosol)
   Genes: peg.615

339. glycerol-3-phosphate acyltransferase (C16:0) (rxn08549), EC 2.3.1.15
   Glycerol-3-phosphate + Palmitoyl-ACP → ACP + 1-hexadecanoyl-sn-glycerol 3-phosphate  (cytosol)
   Genes: peg.251 or peg.716

340. Lysophospholipase L2 (2-acylglycerophosphotidate, n-C18:0) (rxn10371), EC 3.1.1.5
   H2O + 2-octadecanoyl-sn-glycerol 3-phosphate ⇌ H+ + Glycerol-3-phosphate + ocdca_C18H35O2  (cytosol)
   Genes: peg.615

341. Lysophospholipase L2 (2-acylglycerophosphotidate, n-C16:0) (rxn08820), EC 3.1.1.5
   H2O + 2-hexadecanoyl-sn-glycerol 3-phosphate ⇌ H+ + Glycerol-3-phosphate + Palmitate  (cytosol)
   Genes: peg.615

342. Lysophospholipase L1 (2-acylglycerophosphoglycerol, n-C16:0) (periplasm) (rxn08813), EC 3.1.1.5
   H2O + 1-Acyl-sn-glycero-3-phosphoglycerol hexadecanoyl ⇌ H+ + Palmitate + Glycerophosphoglycerol  (cytosol)
   Genes: peg.615

343. Lysophospholipase L2 (2-acylglycerophosphoglycerol, n-C16:0) (rxn08848), EC 3.1.1.5
   H2O + 2-Acyl-sn-glycero-3-phosphoglycerol hexadecanoyl ⇌ H+ + Palmitate + Glycerophosphoglycerol  (cytosol)
   Genes: peg.615

344. Lysophospholipase L2 (2-acylglycerophosphoglycerol, n-C18:1) (rxn08851), EC 3.1.1.5
   H2O + 2-Acyl-sn-glycero-3-phosphoglycerol octadec-11-enoyl ⇌ H+ + Glycerophosphoglycerol + octadecenoate  (cytosol)
   Genes: peg.615

345. Lysophospholipase L1 (2-acylglycerophosphoglycerol, n-C14:0) (periplasm) (rxn08811), EC 3.1.1.5
   H2O + 1-Acyl-sn-glycero-3-phosphoglycerol tetradecanoyl ⇌ H+ + Glycerophosphoglycerol + Myristic acid  (cytosol)
   Genes: peg.615

346. Lysophospholipase L2 (2-acylglycerophosphoglycerol, n-C18:0) (rxn10373), EC 3.1.1.5
   H2O + 2-Acyl-sn-glycero-3-phosphoglycerol octadecanoyl ⇌ H+ + Glycerophosphoglycerol + ocdca_C18H35O2  (cytosol)
   Genes: peg.615

347. Lysophospholipase L1 (2-acylglycerophosphoglycerol, n-C18:0) (periplasm) (rxn10370), EC 3.1.1.5
   H2O + 1-Acyl-sn-glycero-3-phosphoglycerol octadecanoyl ⇌ H+ + Glycerophosphoglycerol + ocdca_C18H35O2  (cytosol)
   Genes: peg.615